One subsystem of AGORA2 Staphylococcus aureus M1037, a genome-scale metabolic model of Staphylococcus aureus M1037, version 2.01: 24 reactions and 25 genes.

reaction | equation | compartment | EC | gene rule | PMID
5-deoxyadenosine nuclosidase | 5-Deoxyadenosine + Water → 5-deoxyribose + Adenine | cytosol | - | - | -
acetylornithine transaminase | N(2)-acetyl-L-ornithine + 2-Oxoglutarate ⇌ 2-acetamido-5-oxopentanoate + L-glutamate | cytosol | 2.6.1.11 | 1158712.3.133_7.peg | -
ornithine transacetylase | N(2)-acetyl-L-ornithine + L-glutamate ⇌ N-acetyl-L-glutamate(2-) + Ornithine | cytosol | 2.3.1.35 | 1158712.3.1941_17.peg | -
acetylglutamate kinase | N-acetyl-L-glutamate(2-) + ATP → N-acetyl-L-gamma-glutamyl phosphate(3-) + ADP | cytosol | 2.7.2.8 | 1158712.3.132_19_1.peg | -
ornithine transaminase | 2-Oxoglutarate + Ornithine → L-Glutamate 5-semialdehyde + L-glutamate | cytosol | 2.6.1.13 | U5A_RS04725 | -
Adenosylmethionine Decarboxylase | S-Adenosyl-L-methionine + proton → S-Adenosylmethioninamine + Carbon dioxide | cytosol | 4.1.1.50 | - | -
allophanate hydrolase | Allophanate + Water + 3 proton → 2 Carbon dioxide + 2 Ammonium | cytosol | 3.5.1.54 | (U5A_RS07290 or U5A_RS11450) and (U5A_RS07285 or U5A_RS11455) | -
amidase | 4-Guanidinobutanamide + Water → 4-Guanidinobutanoate + Ammonium | cytosol | 3.5.1.4 | U5A_RS13910 | -
amidase | Water + 2-Phenylacetamide → Ammonium + phenylacetate | cytosol | 3.5.1.4 | U5A_RS13910 | -
amidase | Acetamide + Water → Acetate + Ammonium | cytosol | 3.5.1.4 | U5A_RS13910 | -
amidase | Acrylamide + Water → acrylate + Ammonium | cytosol | 3.5.1.4 | U5A_RS13910 | -
Arginine deiminase | L-arginine + Water → L-citrulline + Ammonium | cytosol | 3.5.3.6 | U5A_RS16875 | -
arginine decarboxylase | L-arginine + proton → agmatinium(2+) + Carbon dioxide | cytosol | 4.1.1.19 | U5A_RS06060 | -
agmatinase | agmatinium(2+) + Water → Putrescine + Urea | cytosol | 3.5.3.11 | - | -
urease | Water + 2 proton + Urea → Carbon dioxide + 2 Ammonium | cytosol | 3.5.1.5 | (U5A_RS15160 and U5A_RS15165 and U5A_RS15170) or (U5A_RS15185 and U5A_RS15175 and U5A_RS15180 and U5A_RS15190) | -
Carbamate kinase | ATP + Carbon dioxide + Ammonium ⇌ ADP + Carbamoyl phosphate + 2 proton | cytosol | 2.7.2.2 | U5A_RS16860 or U5A_RS09285 | -
L-Erythro-4-Hydroxyglutamate:2-Oxoglutarate Aminotransferase | 2-Oxoglutarate + erythro-4-hydroxy-L-glutamate(1-) → 4-hydroxy-2-oxoglutarate(2-) + L-glutamate | cytosol | 2.6.1.1 | U5A_RS13555 | -
methylthioadenosine nucleosidase | 5-Methylthioadenosine + Water → 5-Methylthio-D-ribose + Adenine | cytosol | 3.2.2.16 | U5A_RS11400 and U5A_RS11400 | -
Nitric Oxide Synthase (Intermediate Forming) | L-arginine + proton + Nicotinamide adenine dinucleotide phosphate - reduced + O2 → Water + Nicotinamide adenine dinucleotide phosphate + N-(omega)-Hydroxyarginine | cytosol | 1.14.13.39 | U5A_RS13450 | -
N-(omega)-Hydroxyarginine,NADPH:oxygen oxidoreductase (nitric-oxide-forming) | Nicotinamide adenine dinucleotide phosphate - reduced + 2 N-(omega)-Hydroxyarginine + 2 O2 → 2 L-citrulline + 2 Water + proton + Nicotinamide adenine dinucleotide phosphate + 2 Nitric oxide | cytosol | 1.14.13.165 | U5A_RS13450 | -
L-ProlineNADP+ 5-oxidoreductase | Nicotinamide adenine dinucleotide phosphate + L-proline ⇌ 1-Pyrroline-5-carboxylate + 2 proton + Nicotinamide adenine dinucleotide phosphate - reduced | cytosol | 1.5.1.2 | U5A_RS10940 | -
L-ProlineNAD+ 5-Oxidoreductase | Nicotinamide adenine dinucleotide + L-proline → 1-Pyrroline-5-carboxylate + 2 proton + Nicotinamide adenine dinucleotide - reduced | cytosol | 1.5.1.2, 1.5.99.8 | U5A_RS10940 | -
Proline Dehydrogenase | Flavin adenine dinucleotide oxidized + L-proline → 1-Pyrroline-5-carboxylate + Flavin adenine dinucleotide reduced + proton | cytosol | 1.5.-.-, 1.5.99.8 | U5A_RS12230 | -
Proline dehydrogenase (trans-4-Hydroxy-L-proline) | trans-4-hydroxy-L-proline + Flavin adenine dinucleotide oxidized ⇌ L-1-Pyrroline-3-hydroxy-5-carboxylate + Flavin adenine dinucleotide reduced + proton | cytosol | 1.5.99.8 | U5A_RS12230 | -

Subsystem: Arginine and proline metabolism